Cardiolipin Biosynthesis CL(18:2(9Z,12Z)/18:1(9Z)/18:0/18:1(9Z)) (PW300835)

Organism: Mus musculus
Category: Metabolic
Propagated by homology from PW219124

Description:
Cardiolipin (CL) is an important component of the inner mitochondrial membrane where it constitutes about 20% of the total lipid composition. It is essential for the optimal function of numerous enzymes that are involved in mitochondrial energy metabolism (Wikipedia). Cardiolipin biosynthesis occurs mainly in the mitochondria, but there also exists an alternative synthesis route for CDP-diacylglycerol that takes place in the endoplasmic reticulum. This second route may supplement this pathway. All membrane-localized enzymes are coloured dark green in the image. First, dihydroxyacetone phosphate (or glycerone phosphate) from glycolysis is used by the cytosolic enzyme glycerol-3-phosphate dehydrogenase [NAD(+)] to synthesize sn-glycerol 3-phosphate. Second, the mitochondrial outer membrane enzyme glycerol-3-phosphate acyltransferase esterifies an acyl-group to the sn-1 position of sn-glycerol 3-phosphate to form 1-acyl-sn-glycerol 3-phosphate (lysophosphatidic acid or LPA). Third, the enzyme 1-acyl-sn-glycerol-3-phosphate acyltransferase converts LPA into phosphatidic acid (PA or 1,2-diacyl-sn-glycerol 3-phosphate) by esterifying an acyl-group to the sn-2 position of the glycerol backbone. PA is then transferred to the inner mitochondrial membrane to continue cardiolipin synthesis. Fourth, magnesium-dependent phosphatidate cytidylyltransferase catalyzes the conversion of PA into CDP-diacylglycerol. Fifth, CDP-diacylglycerol--glycerol-3-phosphate 3-phosphatidyltransferase synthesizes phosphatidylglycerophosphate (PGP). Sixth, phosphatidylglycerophosphatase and protein-tyrosine phosphatase dephosphorylates PGP to form phosphatidylglycerol (PG). Last, cardiolipin synthase catalyzes the synthesis of cardiolipin by transferring a phosphatidyl group from a second CDP-diacylglycerol to PG. It requires a divalent metal cation cofactor.

Proteins:
Glycerol-3-phosphate dehydrogenase [NAD(+)], cytoplasmic (Gpd1, P13707); Glycerol-3-phosphate dehydrogenase [NAD(+)], cytoplasmic (Gpd1, Q5DTS5); 1-Acyl-sn-glycerol-3-phosphate acyltransferase epsilon (Agpat5, Q9D1E8); 1-acyl-sn-glycerol-3-phosphate acyltransferase epsilon (Agpat5, Q8CGN6); Phosphatidate cytidylyltransferase 2 (Cds2, Q99L43); Phosphatidate cytidylyltransferase 2 (Cds2, Q6NSU1); CDP-diacylglycerol--glycerol-3-phosphate 3-phosphatidyltransferase, mitochondrial (Pgs1, Q8BHF7); CDP-diacylglycerol--glycerol-3-phosphate 3-phosphatidyltransferase, mitochondrial (Pgs1, Q8R4R7); Phosphatidylglycerophosphatase and protein-tyrosine phosphatase 1 (Ptpmt1, Q66GT5); Phosphatidylglycerophosphatase and protein-tyrosine phosphatase 1 (Ptpmt1, Q9D622); Glycerol-3-phosphate acyltransferase; Cardiolipin synthase

Genes in the diagram:
Gpam, Crls1

Metabolites:
CDP-DG(18:0/18:1(9Z)); CDP-DG(18:2(9Z,12Z)/18:1(9Z)); Coenzyme A; Cytidine monophosphate; Cytidine triphosphate; Dihydroxyacetone phosphate; Glycerol 3-phosphate; Hydrogen Ion; Linoleoyl-CoA; LysoPA(18:2(9Z,12Z)/0:0); NAD; NADH; Oleoyl-CoA; PA(18:2(9Z,12Z)/18:1(9Z)); PG(16:0/16:0); PGP(18:2(9Z,12Z)/18:1(9Z)); Phosphate; Pyrophosphate; Water

Reactions among these elements:
1. Dihydroxyacetone phosphate + NADH => Glycerol 3-phosphate + NAD; catalyst: Glycerol-3-phosphate dehydrogenase [NAD(+)], cytoplasmic (Gpd1)
2. Linoleoyl-CoA + Glycerol 3-phosphate => Coenzyme A + LysoPA(18:2(9Z,12Z)/0:0); catalyst: Glycerol-3-phosphate acyltransferase (Gpam), glycerol-3-phosphate acyltransferase
3. LysoPA(18:2(9Z,12Z)/0:0) + Oleoyl-CoA => PA(18:2(9Z,12Z)/18:1(9Z)) + Coenzyme A; catalyst: 1-Acyl-sn-glycerol-3-phosphate acyltransferase epsilon (Agpat5)
4. Cytidine triphosphate + PA(18:2(9Z,12Z)/18:1(9Z)) => Pyrophosphate + CDP-DG(18:2(9Z,12Z)/18:1(9Z)); catalyst: Phosphatidate cytidylyltransferase 2 (Cds2)
5. CDP-DG(18:2(9Z,12Z)/18:1(9Z)) + Glycerol 3-phosphate => PGP(18:2(9Z,12Z)/18:1(9Z)) + Cytidine monophosphate; catalyst: CDP-diacylglycerol--glycerol-3-phosphate 3-phosphatidyltransferase, mitochondrial (Pgs1)